SRR9205709.asm1 (Gibbons-Lab/2021_microbiome_course_data): Oxidoreduction of electron transfer metabolites
Organism: an organism or community that the file does not name
3 reactions and 4 genes.
The model file names no subsystems; reactions are grouped by the subsystem or pathway that their identifiers have in BiGG, VMH, KEGG or MetaCyc, so a group may be only a fragment of its pathway.

1. FNRR3
   Oxidized ferredoxin + Hydrogen → Reduced ferredoxin + 2 H+  (cytosol)
   Genes: k141_67_23 or k141_69_34

2. NADH dehydrogenase (ubiquinone-8 & 3.5 protons), EC 1.6.5.3
   4.5 H+ [cytosol] + NADH [cytosol] + Ubiquinone-8 [cytosol] → 3.5 H+ [extracellular space] + NAD+ [cytosol] + Ubiquinol-8 [cytosol]
   Genes: k141_69_33 and k141_69_34 and k141_69_35
   MetaNetX MNXR101873

3. Succinyl-coA reductase (NADPH), EC 1.2.1.76
   H+ + NADPH + Succinyl-CoA ⇌ CoA + NADP+ + Succinic semialdehyde  (cytosol)
   Rhea 26450, 26451; KEGG R09280; MetaNetX MNXR104542